TCA cycle IV (2-oxoglutarate decarboxylase) in Ruminococcus bromii
Subsystem of Generated by homology with MetaCyc database (JunGeng/Microbiota-D3), a genome-scale metabolic model of Ruminococcus bromii. It holds 5 reactions and 4 genes.

1. fumarase;fumarate hydratase;fumarase C;fumarase A;fumarase B, EC 4.2.1.2
   (S)-malate <=> fumarate + H2O  (system)
   Genes: WP_092975092.1

2. citrate synthase, EC 2.3.3.16, 2.3.3.1
   acetyl-CoA + oxaloacetate + H2O => citrate + coenzyme A + H+  (system)
   Genes: WP_092978363.1

3. citrate hydro-lyase;citrate dehydratase;citrate hydro-lyase (cis-aconitate-forming);aconitase;aconitate hydratase;Cytoplasmic aconitate hydratase
   citrate <=> cis-aconitate + H2O  (system)
   Genes: WP_092974540.1

4. D-threo-isocitrate hydro-lyase (cis-aconitate-forming);aconitate hydratase;aconitase
   cis-aconitate + H2O <=> D-threo-isocitrate  (system)
   Genes: WP_092974540.1

5. isocitrate dehydrogenase;NADP-dependent isocitrate dehydrogenase;NADP+-dependent isocitrate dehydrogenase, EC 1.1.1.42
   NADP+ + D-threo-isocitrate <=> 2-oxoglutarate + CO2 + NADPH  (system)
   Genes: WP_092974543.1